Thiamine metabolism in Corynebacterium terpenotabidum Y-11
Subsystem of KBase model GCF_000418365.1, a genome-scale metabolic model of Corynebacterium terpenotabidum Y-11. It holds 7 reactions and 8 genes.
The model file names no subsystems; reactions are grouped by the subsystem or pathway that their identifiers have in BiGG, VMH, KEGG or MetaCyc, so a group may be only a fragment of its pathway.

1. ATP:4-amino-5-hydroxymethyl-2-methylpyrimidine 5-phosphotransferase (rxn02484_c0), EC 2.7.1.49
   ATP + Toxopyrimidine <=> ADP + H+ + 4-Amino-5-phosphomethyl-2-methylpyrimidine  (cytosol)
   Genes: A606_RS05450
   KEGG R03471

2. ATP:4-amino-2-methyl-5-phosphomethylpyrimidine phosphotransferase (rxn03108_c0), EC 2.7.4.7
   ATP + H+ + 4-Amino-5-phosphomethyl-2-methylpyrimidine <=> ADP + 4-Amino-2-methyl-5-diphosphomethylpyrimidine  (cytosol)
   Genes: A606_RS05450
   KEGG R04509

3. 2-methyl-4-amino-5-hydroxymethylpyrimidine-diphosphate:4-methyl-5-(2-phosphoethyl)-thiazole 2-methyl-4-aminopyridine-5-methenyltransferase (rxn02305_c0), EC 2.5.1.3
   4-Methyl-5--2-phosphoethyl-thiazole + 4-Amino-2-methyl-5-diphosphomethylpyrimidine <=> PPi + Thiamine phosphate  (cytosol)
   Genes: A606_RS04515 and A606_RS12365 and A606_RS05455
   KEGG R03223

4. ATP:thiamin-phosphate phosphotransferase (rxn00438_c0), EC 2.7.4.16
   ATP + H+ + Thiamine phosphate <=> ADP + TPP  (cytosol)
   Genes: A606_RS07215
   KEGG R00617

5. glycine oxidase (rxn07295_c0), EC 1.4.3.19
   Glycine => 3 H+ + Iminoglycine  (cytosol)
   Genes: A606_RS04510
   KEGG R07463

6. 1-Deoxy-D-xylulose-5-phosphate pyruvate-lyase (carboxylating) (rxn03909_c0), EC 2.2.1.7
   Pyruvate + H+ + Glyceraldehyde3-phosphate => CO2 + 1-deoxy-D-xylulose5-phosphate  (cytosol)
   Genes: A606_RS06425
   KEGG R05636

7. ATP:4-methyl-5-(2-hydroxyethyl)-thiazole 2-phosphotransferase (rxn03075_c0), EC 2.7.1.50
   ATP + 4-Methyl-5--2-hydroxyethyl-thiazole <=> ADP + H+ + 4-Methyl-5--2-phosphoethyl-thiazole  (cytosol)
   Genes: A606_RS05460
   KEGG R04448